One subsystem of phaeogem Thalassiosira pseudonana, a genome-scale metabolic model of Thalassiosira pseudonana: 4 reactions and 6 genes.

1. 4-methylaminobutanoate:oxygen oxidoreductase (demethylating)
   4-methylaminobutanoate + dioxygen + H2O -> 4-aminobutanoate + formaldehyde + hydrogen peroxide  (cytosol)
   Genes: THAPSDRAFT_22864

2. 4-Aminobutanoate:2-oxoglutarate aminotransferase
   4-aminobutanoate + 2-oxoglutarate <-> L-glutamate + succinate semialdehyde  (cytosol)
   Genes: THAPSDRAFT_2775

3. Succinate-semialdehyde:NADP+ oxidoreductase
   succinate semialdehyde + NADP+ + H2O -> succinate + NADPH + 2 H+  (cytosol)
   Genes: THAPSDRAFT_268262

4. 2-Oxoglutaramate amidohydrolase
   2-oxoglutaramate + H2O -> 2-oxoglutarate + ammonium  (cytosol)
   Genes: (THAPSDRAFT_24614) or (THAPSDRAFT_28148) or (THAPSDRAFT_27101)

Genes: THAPSDRAFT_2775, THAPSDRAFT_22864, THAPSDRAFT_24614, THAPSDRAFT_28148, THAPSDRAFT_27101, THAPSDRAFT_268262

Subsystem: nicotine degradation I (pyridine pathway)